Exchange/demand reaction in Segatella copri DSM 18205
Subsystem of Prevotella copri CB7 DSM 18205 (maitevs/proyecto_redes), a genome-scale metabolic model of Segatella copri DSM 18205. It holds 6 reactions and 204 genes.
The model file names no subsystems; reactions are grouped by the subsystem or pathway that their identifiers have in BiGG, VMH, KEGG or MetaCyc, so a group may be only a fragment of its pathway.

reaction | equation | compartment | EC | gene rule | PMID
Demand for ATP, Cytosolic | ATP-energy + H2O → ADP + H+ + phosphate | cytosol | - | - | -
DNA replication | → DNA replication | cytosol | - | (537011.5.peg.1288 and 537011.5.peg.67) or 537011.5.peg.1300 or 537011.5.peg.1496 or (537011.5.peg.1667 and 537011.5.peg.5445) or 537011.5.peg.1779 or 537011.5.peg.1865 or (537011.5.peg.2171 and 537011.5.peg.4821 and 537011.5.peg.5221) or (537011.5.peg.2293 and 537011.5.peg.3895) or 537011.5.peg.2380 or (537011.5.peg.2421 and 537011.5.peg.3566) or (537011.5.peg.2562 and 537011.5.peg.4988 and 537011.5.peg.610) or 537011.5.peg.2997 or 537011.5.peg.3069 or 537011.5.peg.317 or 537011.5.peg.3184 or 537011.5.peg.3295 or 537011.5.peg.3419 or 537011.5.peg.3654 or 537011.5.peg.4046 or 537011.5.peg.4068 or 537011.5.peg.4085 or 537011.5.peg.4611 or (537011.5.peg.4929 and 537011.5.peg.992) or (537011.5.peg.591 and 537011.5.peg.911) | -
Protein biosynthesis | → Protein biosynthesis | cytosol | - | (537011.5.peg.1023 and 537011.5.peg.881) or (537011.5.peg.1348 and 537011.5.peg.1349 and 537011.5.peg.1350 and 537011.5.peg.4257 and 537011.5.peg.4498) or (537011.5.peg.1546 and 537011.5.peg.1754 and 537011.5.peg.1755 and 537011.5.peg.1759 and 537011.5.peg.1761 and 537011.5.peg.1768 and 537011.5.peg.1775 and 537011.5.peg.2770 and 537011.5.peg.3470 and 537011.5.peg.4211 and 537011.5.peg.4757 and 537011.5.peg.4766 and 537011.5.peg.4768 and 537011.5.peg.4874 and 537011.5.peg.4876 and 537011.5.peg.4877 and 537011.5.peg.4878 and 537011.5.peg.4879 and 537011.5.peg.4882 and 537011.5.peg.4884 and 537011.5.peg.4885 and 537011.5.peg.4886 and 537011.5.peg.4887 and 537011.5.peg.4888 and 537011.5.peg.4889 and 537011.5.peg.4890 and 537011.5.peg.4891 and 537011.5.peg.4892 and 537011.5.peg.4893 and 537011.5.peg.4894 and 537011.5.peg.4895 and 537011.5.peg.4896 and 537011.5.peg.4897 and 537011.5.peg.4898 and 537011.5.peg.4899 and 537011.5.peg.4900 and 537011.5.peg.4901 and 537011.5.peg.4902 and 537011.5.peg.4904 and 537011.5.peg.4905 and 537011.5.peg.5119 and 537011.5.peg.84) or (537011.5.peg.1603 and 537011.5.peg.184 and 537011.5.peg.2224 and 537011.5.peg.3826) or (537011.5.peg.1611 and 537011.5.peg.1612 and 537011.5.peg.1613 and 537011.5.peg.1698 and 537011.5.peg.183 and 537011.5.peg.185 and 537011.5.peg.194 and 537011.5.peg.2069 and 537011.5.peg.42 and 537011.5.peg.5073 and 537011.5.peg.5084 and 537011.5.peg.5085 and 537011.5.peg.761) or (537011.5.peg.1724 and 537011.5.peg.1726 and 537011.5.peg.1727 and 537011.5.peg.1729 and 537011.5.peg.1732 and 537011.5.peg.1734 and 537011.5.peg.1736 and 537011.5.peg.1737 and 537011.5.peg.1738 and 537011.5.peg.1739 and 537011.5.peg.1740 and 537011.5.peg.1741 and 537011.5.peg.1742 and 537011.5.peg.1743 and 537011.5.peg.1744 and 537011.5.peg.1745 and 537011.5.peg.1746 and 537011.5.peg.1747 and 537011.5.peg.1748 and 537011.5.peg.1749 and 537011.5.peg.1750 and 537011.5.peg.1751 and 537011.5.peg.1752 and 537011.5.peg.4203) or (537011.5.peg.1728 and 537011.5.peg.1733 and 537011.5.peg.1735) or (537011.5.peg.176 and 537011.5.peg.1930 and 537011.5.peg.2047 and 537011.5.peg.4385) or (537011.5.peg.1760 and 537011.5.peg.4883) or (537011.5.peg.1918 and 537011.5.peg.4956 and 537011.5.peg.5051) or (537011.5.peg.2080 and 537011.5.peg.2081 and 537011.5.peg.4848 and 537011.5.peg.696) or (537011.5.peg.2292 and 537011.5.peg.2332 and 537011.5.peg.3894 and 537011.5.peg.4472 and 537011.5.peg.4477 and 537011.5.peg.4775 and 537011.5.peg.4909 and 537011.5.peg.4910 and 537011.5.peg.4911) or (537011.5.peg.2355 and 537011.5.peg.2356 and 537011.5.peg.2359) or (537011.5.peg.2392 and 537011.5.peg.336 and 537011.5.peg.3541 and 537011.5.peg.4269) or 537011.5.peg.2424 or 537011.5.peg.2496 or 537011.5.peg.3113 or 537011.5.peg.3224 or (537011.5.peg.3247 and 537011.5.peg.3248 and 537011.5.peg.3251) or 537011.5.peg.3266 or 537011.5.peg.3298 or 537011.5.peg.3344 or (537011.5.peg.3584 and 537011.5.peg.379) or (537011.5.peg.3689 and 537011.5.peg.3690 and 537011.5.peg.3691) or (537011.5.peg.4201 and 537011.5.peg.4202 and 537011.5.peg.718) or 537011.5.peg.4767 or 537011.5.peg.4918 or 537011.5.peg.4925 or 537011.5.peg.691 | -
RNA transcription | → RNA transcription | cytosol | - | 537011.5.peg.1144 or 537011.5.peg.1338 or (537011.5.peg.1362 and 537011.5.peg.5214 and 537011.5.peg.744) or 537011.5.peg.1725 or (537011.5.peg.1757 and 537011.5.peg.1758 and 537011.5.peg.4875) or (537011.5.peg.1817 and 537011.5.peg.4907 and 537011.5.peg.4908) or 537011.5.peg.1932 or 537011.5.peg.2498 or 537011.5.peg.2502 or 537011.5.peg.2786 or 537011.5.peg.3115 or 537011.5.peg.3119 or 537011.5.peg.358 or 537011.5.peg.3679 or 537011.5.peg.3756 or 537011.5.peg.4271 or (537011.5.peg.4402 and 537011.5.peg.4560) or 537011.5.peg.5099 or 537011.5.peg.999 | -
Boundary reactions, cytosol, leaves the system: 2-hydroxymethyl phenol; 4-Hydroxy-benzyl alcohol.

Genes: 537011.5.peg.1288, 537011.5.peg.67, 537011.5.peg.1300, 537011.5.peg.1496, 537011.5.peg.1667, 537011.5.peg.5445, 537011.5.peg.1779, 537011.5.peg.1865, 537011.5.peg.2171, 537011.5.peg.4821, 537011.5.peg.5221, 537011.5.peg.2293, 537011.5.peg.3895, 537011.5.peg.2380, 537011.5.peg.2421, 537011.5.peg.3566, 537011.5.peg.2562, 537011.5.peg.4988, 537011.5.peg.610, 537011.5.peg.2997, 537011.5.peg.3069, 537011.5.peg.317, 537011.5.peg.3184, 537011.5.peg.3295, 537011.5.peg.3419, 537011.5.peg.3654, 537011.5.peg.4046, 537011.5.peg.4068, 537011.5.peg.4085, 537011.5.peg.4611, 537011.5.peg.4929, 537011.5.peg.992, 537011.5.peg.591, 537011.5.peg.911, 537011.5.peg.1023, 537011.5.peg.881, 537011.5.peg.1348, 537011.5.peg.1349, 537011.5.peg.1350, 537011.5.peg.4257, 537011.5.peg.4498, 537011.5.peg.1546, 537011.5.peg.1754, 537011.5.peg.1755, 537011.5.peg.1759, 537011.5.peg.1761, 537011.5.peg.1768, 537011.5.peg.1775, 537011.5.peg.2770, 537011.5.peg.3470, 537011.5.peg.4211, 537011.5.peg.4757, 537011.5.peg.4766, 537011.5.peg.4768, 537011.5.peg.4874, 537011.5.peg.4876, 537011.5.peg.4877, 537011.5.peg.4878, 537011.5.peg.4879, 537011.5.peg.4882, 537011.5.peg.4884, 537011.5.peg.4885, 537011.5.peg.4886, 537011.5.peg.4887, 537011.5.peg.4888, 537011.5.peg.4889, 537011.5.peg.4890, 537011.5.peg.4891, 537011.5.peg.4892, 537011.5.peg.4893, 537011.5.peg.4894, 537011.5.peg.4895, 537011.5.peg.4896, 537011.5.peg.4897, 537011.5.peg.4898, 537011.5.peg.4899, 537011.5.peg.4900, 537011.5.peg.4901, 537011.5.peg.4902, 537011.5.peg.4904, 537011.5.peg.4905, 537011.5.peg.5119, 537011.5.peg.84, 537011.5.peg.1603, 537011.5.peg.184, 537011.5.peg.2224, 537011.5.peg.3826, 537011.5.peg.1611, 537011.5.peg.1612, 537011.5.peg.1613, 537011.5.peg.1698, 537011.5.peg.183, 537011.5.peg.185, 537011.5.peg.194, 537011.5.peg.2069, 537011.5.peg.42, 537011.5.peg.5073, 537011.5.peg.5084, 537011.5.peg.5085, 537011.5.peg.761, 537011.5.peg.1724, 537011.5.peg.1726, 537011.5.peg.1727, 537011.5.peg.1729, 537011.5.peg.1732, 537011.5.peg.1734, 537011.5.peg.1736, 537011.5.peg.1737, 537011.5.peg.1738, 537011.5.peg.1739, 537011.5.peg.1740, 537011.5.peg.1741, 537011.5.peg.1742, 537011.5.peg.1743, 537011.5.peg.1744, 537011.5.peg.1745, 537011.5.peg.1746, 537011.5.peg.1747, 537011.5.peg.1748, 537011.5.peg.1749, 537011.5.peg.1750, 537011.5.peg.1751, 537011.5.peg.1752, 537011.5.peg.4203, 537011.5.peg.1728, 537011.5.peg.1733, 537011.5.peg.1735, 537011.5.peg.176, 537011.5.peg.1930, 537011.5.peg.2047, 537011.5.peg.4385, 537011.5.peg.1760, 537011.5.peg.4883, 537011.5.peg.1918, 537011.5.peg.4956, 537011.5.peg.5051, 537011.5.peg.2080, 537011.5.peg.2081, 537011.5.peg.4848, 537011.5.peg.696, 537011.5.peg.2292, 537011.5.peg.2332, 537011.5.peg.3894, 537011.5.peg.4472, 537011.5.peg.4477, 537011.5.peg.4775, 537011.5.peg.4909, 537011.5.peg.4910, 537011.5.peg.4911, 537011.5.peg.2355, 537011.5.peg.2356, 537011.5.peg.2359, 537011.5.peg.2392, 537011.5.peg.336, 537011.5.peg.3541, 537011.5.peg.4269, 537011.5.peg.2424, 537011.5.peg.2496, 537011.5.peg.3113, 537011.5.peg.3224, 537011.5.peg.3247, 537011.5.peg.3248, 537011.5.peg.3251, 537011.5.peg.3266, 537011.5.peg.3298, 537011.5.peg.3344, 537011.5.peg.3584, 537011.5.peg.379, 537011.5.peg.3689, 537011.5.peg.3690, 537011.5.peg.3691, 537011.5.peg.4201, 537011.5.peg.4202, 537011.5.peg.718, 537011.5.peg.4767, 537011.5.peg.4918, 537011.5.peg.4925, 537011.5.peg.691, 537011.5.peg.1144, 537011.5.peg.1338, 537011.5.peg.1362, 537011.5.peg.5214, 537011.5.peg.744, 537011.5.peg.1725, 537011.5.peg.1757, 537011.5.peg.1758, 537011.5.peg.4875, 537011.5.peg.1817, 537011.5.peg.4907, 537011.5.peg.4908, 537011.5.peg.1932, 537011.5.peg.2498, 537011.5.peg.2502, 537011.5.peg.2786, 537011.5.peg.3115, 537011.5.peg.3119, 537011.5.peg.358, 537011.5.peg.3679, 537011.5.peg.3756, 537011.5.peg.4271, 537011.5.peg.4402, 537011.5.peg.4560, 537011.5.peg.5099, 537011.5.peg.999